Thiamine metabolism in Bifidobacterium longum longum ATCC 55813
Subsystem of AGORA2 Bifidobacterium longum longum ATCC 55813, a genome-scale metabolic model of Bifidobacterium longum longum ATCC 55813, version 2.01. It holds 12 reactions and 11 genes.

1. 4-amino-5-hydroxymethyl-2-methylpyrimidine synthetase (AHMMPS)
   5-amino-1-(5-phospho-D-ribosyl)imidazole + H2O => 4-Amino-5-hydroxymethyl-2-methylpyrimidine + glycolaldehyde + 0.5 O2 + phosphate  (cytosol)
   Genes: 548480.3.peg.952
   MetaNetX MNXR80464

2. hydroxymethylpyrimidine kinase (ATP) (HMPK1), EC 2.7.1.49
   4-Amino-5-hydroxymethyl-2-methylpyrimidine + ATP => 4-Amino-2-methyl-5-phosphomethylpyrimidine + ADP + H+  (cytosol)
   Genes: 548480.3.peg.950
   MetaNetX MNXR2985

3. phosphomethylpyrimidine kinase (PMPK), EC 2.7.4.7
   4-Amino-2-methyl-5-phosphomethylpyrimidine + ATP => 2-Methyl-4-amino-5-hydroxymethylpyrimidine diphosphate + ADP  (cytosol)
   Genes: 548480.3.950_18.peg
   MetaNetX MNXR69768

4. thiamine-phosphate diphosphorylase (TMPPP), EC 2.5.1.3
   2-Methyl-4-amino-5-hydroxymethylpyrimidine diphosphate + 4-Methyl-5-(2-phosphoethyl)-thiazole + H+ => Diphosphate + Thiamin monophosphate  (cytosol)
   Genes: 548480.3.peg.952
   MetaNetX MNXR55960

5. Thiamin Phosphatase (THMP), EC 3.1.3.1, 3.1.3.100, 3.1.3.2
   H2O + Thiamin monophosphate => phosphate + Thiamin  (cytosol)
   KEGG R02135; MetaNetX MNXR104823

6. Thiamin Pyrophosphokinase (Ec 2.7.6.2) (TMDPK)
   ATP + Thiamin => AMP + H+ + Thiamine diphosphate  (cytosol)
   Genes: 548480.3.peg.1389
   KEGG R00619; MetaNetX MNXR104886

7. Thiamine-phosphate diphosphorylase (TMPPP_1)
   2-Methyl-4-amino-5-hydroxymethylpyrimidine diphosphate + 4-Methyl-5-[2-(phosphonooxy)ethyl]-1,3-thiazole-2-carboxylate + 2 H+ <=> CO2 + Diphosphate + Thiamin monophosphate  (cytosol)
   Genes: 548480.3.952_16_5.peg

8. 4-amino-2-methyl-5-phosphomethylpyrimidine synthetase (AMPMS2)
   5-amino-1-(5-phospho-D-ribosyl)imidazole + H2O + NAD+ => 4-Amino-2-methyl-5-phosphomethylpyrimidine + 2 Formate + 3 H+ + NADH  (cytosol)
   Genes: 548480.3.peg.952
   MetaNetX MNXR68362

9. 4-amino-2-methyl-5-phosphomethylpyrimidine synthetase (AMPMS3)
   5-amino-1-(5-phospho-D-ribosyl)imidazole + S-Adenosyl-L-methionine => 4-Amino-2-methyl-5-phosphomethylpyrimidine + carbon monoxide + 5-Deoxyadenosine + Formate + 2 H+ + L-methionine  (cytosol)
   Genes: 548480.3.952_16_5.peg

10. Thiazole synthase (DXYTST)
   1-deoxy-D-xylulose 5-phosphate + Iminoglycine + Thiocarboxy-[ThiS protein] <=> 2-[(2R,5Z)-2-Carboxy-4-methylthiazol-5(2H)-ylidene]ethyl phosphate + 2 H2O + H+ + [ThiS protein]  (cytosol)
   Genes: 548480.3.130.peg

11. hydroxyethylthiazole kinase (HETZK), EC 2.7.1.50
   4-Methyl-5-(2-hydroxyethyl)-thiazole + ATP => 4-Methyl-5-(2-phosphoethyl)-thiazole + ADP + H+  (cytosol)
   Genes: 548480.3.peg.953
   MetaNetX MNXR2946

12. thiazole phosphate synthesis (THZPSN)
   ATP + L-cysteine + 1-deoxy-D-xylulose 5-phosphate + L-tyrosine => 4-Hydroxy-benzyl alcohol + 4-Methyl-5-(2-phosphoethyl)-thiazole + L-alanine + AMP + CO2 + H2O + H+ + Diphosphate  (cytosol)
   Genes: 548480.3.peg.129 and 548480.3.peg.130 and 548480.3.peg.131 and 548480.3.peg.1404
   MetaNetX MNXR69971